One subsystem of P1_F2 (Mvgnu/glyclact), a genome-scale metabolic model of an organism or community that the file does not name: 44 reactions and 93 genes.
The model file names no subsystems; reactions are grouped by the subsystem or pathway that their identifiers have in BiGG, VMH, KEGG or MetaCyc, so a group may be only a fragment of its pathway.

reaction | equation | compartment | EC | gene rule | PMID
ATP synthase (four protons for one ATP) (periplasm) | ADP [cytosol] + 4 H+ [periplasm] + Phosphate [cytosol] <-> ATP [cytosol] + H2O [cytosol] + 3 H+ [cytosol] | several | 3.6.3.14 | (HKFHAEKI_02920 and HKFHAEKI_02921 and HKFHAEKI_02922 and HKFHAEKI_02923 and HKFHAEKI_02925 and HKFHAEKI_02926) or (HKFHAEKI_02920 and HKFHAEKI_02921 and HKFHAEKI_02922 and HKFHAEKI_02923 and HKFHAEKI_02924 and HKFHAEKI_02925 and HKFHAEKI_02926 and HKFHAEKI_02927) or (HKFHAEKI_02920 and HKFHAEKI_02921 and HKFHAEKI_02922 and HKFHAEKI_02923 and HKFHAEKI_02924 and HKFHAEKI_02925 and HKFHAEKI_02926 and HKFHAEKI_02927 and HKFHAEKI_02928) | -
Calcium transport via ABC system | ATP [cytosol] + Calcium [extracellular space] + H2O [cytosol] -> ADP [cytosol] + Calcium [cytosol] + H+ [cytosol] + Phosphate [cytosol] | several | 3.6.3.8 | HKFHAEKI_02684 | -
Cytochrome oxidase bd (ubiquinol-8: 2 protons) (periplasm) | 2 H+ [cytosol] + 0.5 O2 [cytosol] + Ubiquinol-8 [cytosol] -> H2O [cytosol] + 2 H+ [periplasm] + Ubiquinone-8 [cytosol] | several | - | HKFHAEKI_04827 or (HKFHAEKI_02960 and HKFHAEKI_03147) or (HKFHAEKI_04827 and HKFHAEKI_04828) or (HKFHAEKI_04827 and HKFHAEKI_04828 and HKFHAEKI_04829) | -
Cytochrome oxidase bo3 (ubiquinol-8: 4 protons) (periplasm) | 4 H+ [cytosol] + 0.5 O2 [cytosol] + Ubiquinol-8 [cytosol] -> H2O [cytosol] + 4 H+ [periplasm] + Ubiquinone-8 [cytosol] | several | - | HKFHAEKI_02545 or (HKFHAEKI_02543 and HKFHAEKI_02544 and HKFHAEKI_02545 and HKFHAEKI_02546) | -
Formate dehydrogenase (quinone-8) (periplasm) | Formate [periplasm] + 2 H+ [cytosol] + Ubiquinone-8 [cytosol] -> CO2 [periplasm] + H+ [periplasm] + Ubiquinol-8 [cytosol] | several | - | (HKFHAEKI_03010 and HKFHAEKI_03011 and HKFHAEKI_03012) or (HKFHAEKI_03010 and HKFHAEKI_04321 and HKFHAEKI_04322) or (HKFHAEKI_04321 and HKFHAEKI_04322 and HKFHAEKI_04323) | -
Formate dehydrogenase (quinone-8) (periplasm) | Formate [periplasm] + 2 H+ [cytosol] + Ubiquinone-8 [cytosol] -> CO2 [cytosol] + H+ [periplasm] + Ubiquinol-8 [cytosol] | several | 1.2.2.1 | (HKFHAEKI_03010 and HKFHAEKI_03011 and HKFHAEKI_03012) or (HKFHAEKI_04321 and HKFHAEKI_04322 and HKFHAEKI_04323) | -
Glycerol-3-phosphate dehydrogenase (ubiquinone-8) | Glycerol 3-phosphate + Ubiquinone-8 -> Dihydroxyacetone phosphate + Ubiquinol-8 | cytosol | - | HKFHAEKI_03286 or (HKFHAEKI_00102 and HKFHAEKI_00103 and HKFHAEKI_00104) | -
Glucose dehydrogenase (ubiquinone-8 as acceptor) (periplasm) | D-Glucose [periplasm] + H2O [periplasm] + Ubiquinone-8 [cytosol] -> D-Gluconate [periplasm] + H+ [periplasm] + Ubiquinol-8 [cytosol] | several | - | HKFHAEKI_01209 or HKFHAEKI_01413 | -
Hydrogenase (ubiquinone-8: 2 protons) (periplasm) | Hydrogen [cytosol] + 2 H+ [cytosol] + Ubiquinone-8 [cytosol] -> 2 H+ [periplasm] + Ubiquinol-8 [cytosol] | several | - | (HKFHAEKI_04212 and HKFHAEKI_04213 and HKFHAEKI_04214 and HKFHAEKI_04215) or (HKFHAEKI_04212 and HKFHAEKI_04213 and HKFHAEKI_04215 and HKFHAEKI_04216 and HKFHAEKI_04217) or (HKFHAEKI_04212 and HKFHAEKI_04213 and HKFHAEKI_04214 and HKFHAEKI_04215 and HKFHAEKI_04216 and HKFHAEKI_04217) | -
D-lactate dehydrogenase | D-Lactate + Ubiquinone-8 -> Pyruvate + Ubiquinol-8 | cytosol | - | HKFHAEKI_00184 | -
Pyruvate oxidase | H2O + Pyruvate + Ubiquinone-8 -> Acetate + CO2 + Ubiquinol-8 | cytosol | - | HKFHAEKI_01151 | -
L-Lactate dehydrogenase (ubiquinone) | L-Lactate + Ubiquinone-8 -> Pyruvate + Ubiquinol-8 | cytosol | 1.1.2.3 | HKFHAEKI_02777 | -
NADH dehydrogenase (ubiquinone-8 & 3 protons) (periplasm) | 4 H+ [cytosol] + NADH [cytosol] + Ubiquinone-8 [cytosol] -> 3 H+ [periplasm] + NAD+ [cytosol] + Ubiquinol-8 [cytosol] | several | 1.6.5.3 | (HKFHAEKI_00072 and HKFHAEKI_00073 and HKFHAEKI_00075 and HKFHAEKI_00078 and HKFHAEKI_00079) or (HKFHAEKI_00071 and HKFHAEKI_00072 and HKFHAEKI_00073 and HKFHAEKI_00074 and HKFHAEKI_00075 and HKFHAEKI_00078 and HKFHAEKI_00079 and HKFHAEKI_00080 and HKFHAEKI_00081 and HKFHAEKI_00082 and HKFHAEKI_00083) or (HKFHAEKI_00071 and HKFHAEKI_00072 and HKFHAEKI_00073 and HKFHAEKI_00074 and HKFHAEKI_00075 and HKFHAEKI_00077 and HKFHAEKI_00078 and HKFHAEKI_00079 and HKFHAEKI_00080 and HKFHAEKI_00081 and HKFHAEKI_00082 and HKFHAEKI_00083) or (HKFHAEKI_00072 and HKFHAEKI_00073 and HKFHAEKI_00074 and HKFHAEKI_00075 and HKFHAEKI_00077 and HKFHAEKI_00078 and HKFHAEKI_00079 and HKFHAEKI_00080 and HKFHAEKI_00081 and HKFHAEKI_00082 and HKFHAEKI_00083 and HKFHAEKI_00084) or (HKFHAEKI_00071 and HKFHAEKI_00072 and HKFHAEKI_00073 and HKFHAEKI_00074 and HKFHAEKI_00075 and HKFHAEKI_00077 and HKFHAEKI_00078 and HKFHAEKI_00079 and HKFHAEKI_00080 and HKFHAEKI_00081 and HKFHAEKI_00082 and HKFHAEKI_00083 and HKFHAEKI_00084) | -
NADH dehydrogenase (ubiquinone-8 ) | H+ + NADH + Ubiquinone-8 -> NAD+ + Ubiquinol-8 | cytosol | - | HKFHAEKI_00886 or HKFHAEKI_00990 or HKFHAEKI_01495 or HKFHAEKI_02910 or HKFHAEKI_03411 | -
NADPH Quinone Reductase (Ubiquinone-8) | H+ + NADPH + Ubiquinone-8 -> NADP+ + Ubiquinol-8 | cytosol | - | HKFHAEKI_01981 or HKFHAEKI_04141 | -
NAD transhydrogenase | NAD+ + NADPH -> NADH + NADP+ | cytosol | 1.6.1.1, 1.6.1.2, 1.6.1.3 | HKFHAEKI_04384 or (HKFHAEKI_02338 and HKFHAEKI_02339) | -
Nitrate reductase (Ubiquinol-8) (periplasm) | 2 H+ [cytosol] + Nitrate [cytosol] + Ubiquinol-8 [cytosol] -> H2O [cytosol] + 2 H+ [periplasm] + Nitrite [cytosol] + Ubiquinone-8 [cytosol] | several | - | (HKFHAEKI_00764 and HKFHAEKI_00765 and HKFHAEKI_00766 and HKFHAEKI_00767) or (HKFHAEKI_02998 and HKFHAEKI_02999 and HKFHAEKI_03000 and HKFHAEKI_03001) | -
Nitrite Reductase (NADH) | 5 H+ + 3 NADH + Nitrite -> 2 H2O + 3 NAD+ + Ammonium | cytosol | 1.7.1.15, 1.7.1.4 | HKFHAEKI_00758 or (HKFHAEKI_03325 and HKFHAEKI_03326) | -
Polyphosphate kinase | ATP + Phosphate -> ADP + Diphosphate | cytosol | - | HKFHAEKI_03013 or HKFHAEKI_03852 | -
Polyphosphate kinase | ATP + Diphosphate -> ADP + Inorganic triphosphate | cytosol | - | HKFHAEKI_03013 or HKFHAEKI_03852 | -
Quinol monooxygenase (Ubiquinol-8) | 2 O2 + Ubiquinol-8 -> 2 H+ + 2 Superoxide anion + Ubiquinone-8 | cytosol | - | HKFHAEKI_01982 | -
Succinate dehydrogenase (irreversible) | Ubiquinone-8 + Succinate -> Fumarate + Ubiquinol-8 | cytosol | - | (HKFHAEKI_03743 and HKFHAEKI_03744) or (HKFHAEKI_03742 and HKFHAEKI_03743 and HKFHAEKI_03744) or (HKFHAEKI_03741 and HKFHAEKI_03742 and HKFHAEKI_03743 and HKFHAEKI_03744) | -
NAD(P) transhydrogenase (periplasm) | 2 H+ [periplasm] + NADH [cytosol] + NADP+ [cytosol] -> 2 H+ [cytosol] + NAD+ [cytosol] + NADPH [cytosol] | several | 1.6.1.1 | HKFHAEKI_02338 and HKFHAEKI_02339 | -
Thioredoxin reductase (NADPH) | H+ + NADPH + Oxidized thioredoxin -> NADP+ + Reduced thioredoxin | cytosol | 1.6.4.5, 1.8.1.9 | HKFHAEKI_02617 or HKFHAEKI_03757 or HKFHAEKI_04637 or (HKFHAEKI_01132 and HKFHAEKI_03757) or (HKFHAEKI_01132 and HKFHAEKI_04637) | -
Cytochrome oxidase bd (menaquinol-8: 2 protons) (periplasm) | 2 H+ [cytosol] + Menaquinol 8 [cytosol] + 0.5 O2 [cytosol] -> H2O [cytosol] + 2 H+ [periplasm] + Menaquinone 8 [cytosol] | several | - | HKFHAEKI_04437 or HKFHAEKI_04827 | -
Formate Dehydrogenase (menaquinone-8) (periplasm) | Formate [periplasm] + 2 H+ [cytosol] + Menaquinone 8 [cytosol] -> CO2 [periplasm] + H+ [periplasm] + Menaquinol 8 [cytosol] | several | - | (HKFHAEKI_03010 and HKFHAEKI_03011 and HKFHAEKI_03012) or (HKFHAEKI_03010 and HKFHAEKI_04321 and HKFHAEKI_04322) or (HKFHAEKI_04321 and HKFHAEKI_04322 and HKFHAEKI_04323) | -
Dimethyl sulfoxide reductase (Menaquinol 8) (periplasm) | Dimethyl sulfoxide [periplasm] + Menaquinol 8 [cytosol] -> Dimethyl sulfide [periplasm] + H2O [periplasm] + Menaquinone 8 [cytosol] | several | - | (HKFHAEKI_01123 and HKFHAEKI_01125 and HKFHAEKI_02393) or (HKFHAEKI_01124 and HKFHAEKI_02392 and HKFHAEKI_02394) | -
Formate Dehydrogenase (menaquinone-8) (periplasm) | Formate [periplasm] + 2 H+ [cytosol] + Menaquinone 8 [cytosol] -> CO2 [cytosol] + H+ [periplasm] + Menaquinol 8 [cytosol] | several | 1.2.2.1 | (HKFHAEKI_03010 and HKFHAEKI_03011 and HKFHAEKI_03012) or (HKFHAEKI_04321 and HKFHAEKI_04322 and HKFHAEKI_04323) | -
Nitrate reductase (Menaquinol-8) | 2 H+ [cytosol] + Menaquinol 8 [cytosol] + Nitrate [cytosol] -> H2O [cytosol] + 2 H+ [extracellular space] + Menaquinone 8 [cytosol] + Nitrite [cytosol] | several | - | HKFHAEKI_00759 | -
Glycerol-3-phosphate dehydrogenase (menaquinone-8) | Glycerol 3-phosphate + Menaquinone 8 -> Dihydroxyacetone phosphate + Menaquinol 8 | cytosol | - | HKFHAEKI_00102 and HKFHAEKI_00103 and HKFHAEKI_00104 | -
Nitrate reductase (Menaquinol-8) (periplasm) | 2 H+ [cytosol] + Menaquinol 8 [cytosol] + Nitrate [cytosol] -> H2O [cytosol] + 2 H+ [periplasm] + Menaquinone 8 [cytosol] + Nitrite [cytosol] | several | - | (HKFHAEKI_00764 and HKFHAEKI_00765 and HKFHAEKI_00766 and HKFHAEKI_00767) or (HKFHAEKI_02998 and HKFHAEKI_02999 and HKFHAEKI_03000 and HKFHAEKI_03001) | -
L-Lactate dehydrogenase (menaquinone) | L-Lactate + Menaquinone 8 -> Menaquinol 8 + Pyruvate | cytosol | 1.1.2.3 | HKFHAEKI_02777 | -
Quinol monooxygenase (menaquinol 8) | Menaquinol 8 + 2 O2 -> 2 H+ + Menaquinone 8 + 2 Superoxide anion | cytosol | - | HKFHAEKI_01982 | -
NADH dehydrogenase (menaquinone-8 & 0 protons) | H+ + Menaquinone 8 + NADH -> Menaquinol 8 + NAD+ | cytosol | - | HKFHAEKI_00886 or HKFHAEKI_00990 or HKFHAEKI_01495 or HKFHAEKI_02910 or HKFHAEKI_03411 | -
Tetrathionate Dehydrogenase menaquinone 8  periplasm | Menaquinol 8 [cytosol] + Tetrathionate [periplasm] -> 2 H+ [periplasm] + Menaquinone 8 [cytosol] + 2 Thiosulfate [periplasm] | several | - | - | -
NADH dehydrogenase (menaquinone-8 & 3 protons) (periplasm) | 4 H+ [cytosol] + Menaquinone 8 [cytosol] + NADH [cytosol] -> 3 H+ [periplasm] + Menaquinol 8 [cytosol] + NAD+ [cytosol] | several | 1.6.5.3 | (HKFHAEKI_00072 and HKFHAEKI_00073 and HKFHAEKI_00075 and HKFHAEKI_00078 and HKFHAEKI_00079) or (HKFHAEKI_00071 and HKFHAEKI_00072 and HKFHAEKI_00073 and HKFHAEKI_00074 and HKFHAEKI_00075 and HKFHAEKI_00078 and HKFHAEKI_00079 and HKFHAEKI_00080 and HKFHAEKI_00081 and HKFHAEKI_00082 and HKFHAEKI_00083) or (HKFHAEKI_00071 and HKFHAEKI_00072 and HKFHAEKI_00073 and HKFHAEKI_00074 and HKFHAEKI_00075 and HKFHAEKI_00077 and HKFHAEKI_00078 and HKFHAEKI_00079 and HKFHAEKI_00080 and HKFHAEKI_00081 and HKFHAEKI_00082 and HKFHAEKI_00083) or (HKFHAEKI_00072 and HKFHAEKI_00073 and HKFHAEKI_00074 and HKFHAEKI_00075 and HKFHAEKI_00077 and HKFHAEKI_00078 and HKFHAEKI_00079 and HKFHAEKI_00080 and HKFHAEKI_00081 and HKFHAEKI_00082 and HKFHAEKI_00083 and HKFHAEKI_00084) or (HKFHAEKI_00071 and HKFHAEKI_00072 and HKFHAEKI_00073 and HKFHAEKI_00074 and HKFHAEKI_00075 and HKFHAEKI_00077 and HKFHAEKI_00078 and HKFHAEKI_00079 and HKFHAEKI_00080 and HKFHAEKI_00081 and HKFHAEKI_00082 and HKFHAEKI_00083 and HKFHAEKI_00084) | -
Trimethylamine N-oxide reductase (menaquinol 8) (periplasm) | H+ [periplasm] + Menaquinol 8 [cytosol] + Trimethylamine N-oxide [periplasm] -> H2O [periplasm] + Menaquinone 8 [cytosol] + Trimethylamine [periplasm] | several | - | - | -
NADPH Quinone Reductase (Menaquinone-8) | H+ + Menaquinone 8 + NADPH -> Menaquinol 8 + NADP+ | cytosol | - | HKFHAEKI_01981 | -
Thiosulfate Dehydrogenase menaquinone 8  periplasm | 2 H+ [periplasm] + Menaquinol 8 [cytosol] + Thiosulfate [periplasm] -> Hydrogen sulfide [periplasm] + 2 H+ [cytosol] + Menaquinone 8 [cytosol] + Sulfite [periplasm] | several | - | - | -
Dimethyl sulfoxide reductase (Demethylmenaquinol 8) (periplasm) | 2-Demethylmenaquinol 8 [cytosol] + Dimethyl sulfoxide [periplasm] -> 2-Demethylmenaquinone 8 [cytosol] + Dimethyl sulfide [periplasm] + H2O [periplasm] | several | - | HKFHAEKI_01123 and HKFHAEKI_01125 and HKFHAEKI_02393 | -
Glycerol-3-phosphate dehydrogenase (demethylmenaquinone-8) | 2-Demethylmenaquinone 8 + Glycerol 3-phosphate -> 2-Demethylmenaquinol 8 + Dihydroxyacetone phosphate | cytosol | 1.1.99.5 | HKFHAEKI_00102 and HKFHAEKI_00103 and HKFHAEKI_00104 | -
NADH dehydrogenase (demethylmenaquinone-8 & 3 protons) (periplasm) | 2-Demethylmenaquinone 8 [cytosol] + 4 H+ [cytosol] + NADH [cytosol] -> 2-Demethylmenaquinol 8 [cytosol] + 3 H+ [periplasm] + NAD+ [cytosol] | several | 1.6.5.3 | (HKFHAEKI_00072 and HKFHAEKI_00073 and HKFHAEKI_00075 and HKFHAEKI_00078 and HKFHAEKI_00079) or (HKFHAEKI_00071 and HKFHAEKI_00072 and HKFHAEKI_00073 and HKFHAEKI_00074 and HKFHAEKI_00075 and HKFHAEKI_00078 and HKFHAEKI_00079 and HKFHAEKI_00080 and HKFHAEKI_00081 and HKFHAEKI_00082 and HKFHAEKI_00083) or (HKFHAEKI_00071 and HKFHAEKI_00072 and HKFHAEKI_00073 and HKFHAEKI_00074 and HKFHAEKI_00075 and HKFHAEKI_00077 and HKFHAEKI_00078 and HKFHAEKI_00079 and HKFHAEKI_00080 and HKFHAEKI_00081 and HKFHAEKI_00082 and HKFHAEKI_00083) or (HKFHAEKI_00072 and HKFHAEKI_00073 and HKFHAEKI_00074 and HKFHAEKI_00075 and HKFHAEKI_00077 and HKFHAEKI_00078 and HKFHAEKI_00079 and HKFHAEKI_00080 and HKFHAEKI_00081 and HKFHAEKI_00082 and HKFHAEKI_00083 and HKFHAEKI_00084) or (HKFHAEKI_00071 and HKFHAEKI_00072 and HKFHAEKI_00073 and HKFHAEKI_00074 and HKFHAEKI_00075 and HKFHAEKI_00077 and HKFHAEKI_00078 and HKFHAEKI_00079 and HKFHAEKI_00080 and HKFHAEKI_00081 and HKFHAEKI_00082 and HKFHAEKI_00083 and HKFHAEKI_00084) | -
NADH dehydrogenase (demethylmenaquinone-8 & 0 protons) | 2-Demethylmenaquinone 8 + H+ + NADH -> 2-Demethylmenaquinol 8 + NAD+ | cytosol | - | HKFHAEKI_00886 or HKFHAEKI_00990 or HKFHAEKI_01495 or HKFHAEKI_02910 or HKFHAEKI_03411 | -
NADPH Quinone Reductase (2-Demethylmenaquinone-8) | 2-Demethylmenaquinone 8 + H+ + NADPH -> 2-Demethylmenaquinol 8 + NADP+ | cytosol | - | HKFHAEKI_01981 | -

Subsystem: Oxidative Phosphorylation